A KEGG organism pathway
Organism: Caldicellulosiruptor acetigenus I77R1B (Prokaryotes > Bacteria > other Bacillota > Caldicellulosiruptor)
Derived from the reference map by orthology, which does not show that the pathway is active here.

Reaction sequence 1
1. D-Fructose 6-phosphate => D-Glucosamine 6-phosphate. L-Glutamine + D-Fructose 6-phosphate <=> L-Glutamate + D-Glucosamine 6-phosphate (R00768, EC 2.6.1.16). Catalysed by glutamine---fructose-6-phosphate transaminase (isomerizing): Calkr_2351.
2. D-Glucosamine 6-phosphate <=> alpha-D-Glucosamine 1-phosphate. alpha-D-Glucosamine 1-phosphate <=> D-Glucosamine 6-phosphate (R02060, EC 5.4.2.10). Catalysed by phosphoglucosamine mutase: Calkr_2352.
3. alpha-D-Glucosamine 1-phosphate => N-Acetyl-alpha-D-glucosamine 1-phosphate. Acetyl-CoA + alpha-D-Glucosamine 1-phosphate <=> CoA + N-Acetyl-alpha-D-glucosamine 1-phosphate (R05332, EC 2.3.1.157). Catalysed by bifunctional UDP-N-acetylglucosamine pyrophosphorylase / glucosamine-1-phosphate N-acetyltransferase: Calkr_0593.
4. N-Acetyl-alpha-D-glucosamine 1-phosphate => UDP-N-acetyl-alpha-D-glucosamine. UTP + N-Acetyl-alpha-D-glucosamine 1-phosphate <=> Diphosphate + UDP-N-acetyl-alpha-D-glucosamine (R00416, EC 2.7.7.23). Catalysed by bifunctional UDP-N-acetylglucosamine pyrophosphorylase / glucosamine-1-phosphate N-acetyltransferase: Calkr_0593.
5. UDP-N-acetyl-alpha-D-glucosamine => UDP-N-acetyl-3-(1-carboxyvinyl)-D-glucosamine. Phosphoenolpyruvate + UDP-N-acetyl-alpha-D-glucosamine <=> UDP-N-acetyl-3-(1-carboxyvinyl)-D-glucosamine + Orthophosphate (R00660, EC 2.5.1.7). Catalysed by UDP-N-acetylglucosamine 1-carboxyvinyltransferase: Calkr_0588, Calkr_0184, Calkr_1934.
6. UDP-N-acetyl-3-(1-carboxyvinyl)-D-glucosamine => UDP-N-acetylmuramate. UDP-N-acetylmuramate + NAD+ <=> UDP-N-acetyl-3-(1-carboxyvinyl)-D-glucosamine + NADH + H+ (R03191, EC 1.3.1.98). Catalysed by UDP-N-acetylmuramate dehydrogenase: Calkr_0279. Alternatively: UDP-N-acetylmuramate + NADP+ <=> UDP-N-acetyl-3-(1-carboxyvinyl)-D-glucosamine + NADPH + H+ (R03192, EC 1.3.1.98). Catalysed by UDP-N-acetylmuramate dehydrogenase: Calkr_0279.

Reaction sequence 2
1. D-Fructose 6-phosphate <=> D-Mannose 6-phosphate. D-Mannose 6-phosphate <=> D-Fructose 6-phosphate (R00772, EC 5.3.1.8). Catalysed by glucose/mannose-6-phosphate isomerase: Calkr_0573.
2. D-Mannose 6-phosphate <=> D-Mannose 1-phosphate (R01818, EC 5.4.2.8). Catalysed by mannose-1-phosphate guanylyltransferase / phosphomannomutase: Calkr_0230.
3. D-Mannose 1-phosphate <=> GDP-mannose. GTP + D-Mannose 1-phosphate <=> Diphosphate + GDP-mannose (R00885, EC 2.7.7.13). Catalysed by mannose-1-phosphate guanylyltransferase: Calkr_1456, Calkr_0339; mannose-1-phosphate guanylyltransferase / phosphomannomutase: Calkr_0230.

Reaction sequence 3
1. alpha-D-Galactose => alpha-D-Galactose 1-phosphate. ATP + alpha-D-Galactose <=> ADP + alpha-D-Galactose 1-phosphate (R01092, EC 2.7.1.6). Catalysed by galactokinase: Calkr_0944.
2. alpha-D-Galactose 1-phosphate <=> UDP-alpha-D-galactose. UDP-glucose + alpha-D-Galactose 1-phosphate <=> D-Glucose 1-phosphate + UDP-alpha-D-galactose (R00955, EC 2.7.7.12). Catalysed by UDPglucose--hexose-1-phosphate uridylyltransferase: Calkr_0943.

Reaction sequence 4 (genes listed for only part of it)
1. alpha-D-Glucose => alpha-D-Glucose 6-phosphate. ATP + alpha-D-Glucose <=> ADP + alpha-D-Glucose 6-phosphate (R01786, EC 2.7.1.2). Catalysed by glucokinase: Calkr_2045.
2. alpha-D-Glucose 6-phosphate <=> D-Glucose 1-phosphate. Reaction R00959. No gene is listed for this step.
3. D-Glucose 1-phosphate <=> UDP-glucose. UTP + D-Glucose 1-phosphate <=> Diphosphate + UDP-glucose (R00289, EC 2.7.7.9). Catalysed by UTP--glucose-1-phosphate uridylyltransferase: Calkr_1134.

Reaction sequence 5 (genes listed for only part of it)
1. UDP-glucose => UDP-glucuronate. UDP-glucose + H2O + 2 NAD+ <=> UDP-glucuronate + 2 NADH + 2 H+ (R00286, EC 1.1.1.22). Catalysed by UDPglucose 6-dehydrogenase: Calkr_2446.
2. UDP-glucuronate => UDP-D-xylose. UDP-glucuronate <=> UDP-D-xylose + CO2 (R01384, EC 4.1.1.35). Catalysed by UDP-glucuronate decarboxylase: Calkr_2445.
3. UDP-D-xylose <=> UDP-L-arabinose. Reaction R01473. No gene is listed for this step.

Further reactions
- UDP-glucose <=> UDP-alpha-D-galactose (R00291, EC 5.1.3.2). Catalysed by UDP-glucose 4-epimerase: Calkr_1131, Calkr_0945.
- UDP-N-acetyl-alpha-D-glucosamine <=> UDP-N-acetyl-D-mannosamine (R00420, EC 5.1.3.14). Catalysed by UDP-N-acetylglucosamine 2-epimerase (non-hydrolysing): Calkr_0756.
- N-Acetyl-D-glucosamine 6-phosphate => D-Glucosamine 6-phosphate. N-Acetyl-D-glucosamine 6-phosphate + H2O <=> D-Glucosamine 6-phosphate + Acetate (R02059, EC 3.5.1.25). Catalysed by N-acetylglucosamine-6-phosphate deacetylase: Calkr_2048.
- Chitobiose => N-Acetyl-D-glucosamine + N-Acetyl-alpha-D-glucosamine 1-phosphate. Chitobiose + Orthophosphate <=> N-Acetyl-D-glucosamine + N-Acetyl-alpha-D-glucosamine 1-phosphate (R09942, EC 2.4.1.280). Catalysed by N,N'-diacetylchitobiose phosphorylase: Calkr_2206.
- alpha-D-Glucose 6-phosphate <=> beta-D-Fructose 6-phosphate (R02740, EC 5.3.1.9). Catalysed by glucose/mannose-6-phosphate isomerase: Calkr_0573.
- alpha-D-Glucose 6-phosphate <=> D-Fructose 6-phosphate (R13199, EC 5.3.1.9). Catalysed by glucose/mannose-6-phosphate isomerase: Calkr_0573.
- D-Glucose 1-phosphate <=> ADP-glucose. ATP + D-Glucose 1-phosphate <=> Diphosphate + ADP-glucose (R00948, EC 2.7.7.27). Catalysed by glucose-1-phosphate adenylyltransferase: Calkr_2039, Calkr_2040.
- Arabinan => L-Arabinose. Arabinan + H2O <=> Arabinan + L-Arabinose (R01762, EC 3.2.1.55). Catalysed by alpha-L-arabinofuranosidase: Calkr_1092.
- GDP-L-fucose <=> GDP-4-dehydro-6-deoxy-D-mannose. GDP-L-fucose + NADP+ <=> GDP-4-dehydro-6-deoxy-D-mannose + NADPH + H+ (R05692, EC 1.1.1.271). Catalysed by GDP-L-fucose synthase: Calkr_2448.
- D-Fructose => D-Fructose 6-phosphate. ATP + D-Fructose <=> ADP + D-Fructose 6-phosphate (R00760, EC 2.7.1.4). Catalysed by fructokinase: Calkr_0462.

Other genes on the map
- Calkr_1219: nucleotide sugar dehydrogenase [K13015; EC 1.1.1.136]
- Calkr_0855: nucleotide sugar dehydrogenase [K13015; EC 1.1.1.136]
- Calkr_1220: oxidoreductase domain protein [K13020; EC 1.1.1.335]
- Calkr_2363: oxidoreductase domain protein [K13020; EC 1.1.1.335]
- Calkr_1221: hexapeptide repeat-containing transferase [K13018; EC 2.3.1.201]
- Calkr_2281: polysaccharide biosynthesis protein CapD [K15894; EC 4.2.1.115]
- Calkr_2449: GDP-mannose 4,6-dehydratase [K01711; EC 4.2.1.47]

This pathway is Amino sugar and nucleotide sugar metabolism - Caldicellulosiruptor acetigenus I77R1B.
KEGG pathway cki00520
Class: Metabolism > Glycan biosynthesis and metabolism

Modules complete in this genome
- UDP-Gal biosynthesis, Gal => UDP-Gal (M00554)
- UDP-GlcNAc biosynthesis, prokaryotes, Fru-6P => UDP-GlcNAc (M00909)
- UDP-MurNAc biosynthesis, Fru-6P => UDP-MurNAc (M00995)
- GDP-Man biosynthesis, Fru-6P => GDP-Man (M01000)
